One subsystem of Path2Models BMID000000140304, a genome-scale metabolic model of Granulibacter bethesdensis (strain ATCC BAA-1260 / CGDNIH1): 36 reactions and 68 genes.
The model assigns no subsystems; reactions are grouped by the KEGG pathway of their KEGG reaction, so a group may be only a fragment of its pathway. Arrows are two-way because the pipeline did not curate directions.

1. isocitrate hydro-lyase (cis-aconitate-forming), EC 4.2.1.3
   H2O + cis-aconitate(3-) <-> isocitrate(3-)  (intracellular)
   Genes: GbCGDNIH1_0404

2. isocitrate glyoxylate-lyase (succinate-forming), EC 4.1.3.1
   isocitrate(3-) <-> succinate(2-) + glyoxylate  (intracellular)
   Genes: GbCGDNIH1_0486

3. L-Serine:glyoxylate aminotransferase, EC 2.6.1.45
   L-serine + glyoxylate <-> glycine + 3-hydroxypyruvate  (intracellular)
   Genes: GbCGDNIH1_0048 or GbCGDNIH1_1008 or MetaCyc_GHON_48_MONOMER

4. 5,10-Methylenetetrahydrofolate:glycine hydroxymethyltransferase, EC 2.1.2.1
   (6R)-5,10-methylenetetrahydrofolate + H2O + glycine <-> L-serine + (6S)-5,6,7,8-tetrahydrofolate  (intracellular)
   Genes: GbCGDNIH1_1008 or GbCGDNIH1_1824 or GbCGDNIH1_1826 or MetaCyc_GHON_1035_MONOMER

5. glycine synthase, EC 1.4.4.2, 1.8.1.4, 2.1.2.10
   glycine + (6S)-5,6,7,8-tetrahydrofolate + NAD(+) <-> NADH(2-) + CO(2) + NH4(+) + (6R)-5,10-methylenetetrahydrofolate  (intracellular)
   Genes: GbCGDNIH1_1824 or GbCGDNIH1_1826 or MetaCyc_GHON_2116_MONOMER

6. Formate:NAD+ oxidoreductase, EC 1.2.1.2
   formate + NAD(+) <-> NADH(2-) + CO(2)  (intracellular)
   Genes: GbCGDNIH1_1932 or GbCGDNIH1_1933 or GbCGDNIH1_1934 or GbCGDNIH1_1936 or MetaCyc_GHON_1982_MONOMER or MetaCyc_GHON_2442_MONOMER or MetaCyc_GHON_834_MONOMER or MetaCyc_GHON_1979_MONOMER or MetaCyc_GHON_1980_MONOMER or MetaCyc_GHON_1981_MONOMER or MetaCyc_GHON_1983_MONOMER

7. Formate:ferricytochrome-b1 oxidoreductase, EC 1.2.2.1
   H(+) + CO(2) + ferrocytochrome b1 <-> formate + ferricytochrome b1  (intracellular)
   Genes: MetaCyc_GHON_1982_MONOMER

8. N-Formyl-L-glutamate amidohydrolase, EC 3.5.1.68
   formate + L-glutamate <-> N-formyl-L-glutamate(2-) + H2O  (intracellular)
   Genes: GbCGDNIH1_0905 or MetaCyc_GHON_927_MONOMER

9. Formamide amidohydrolase, EC 3.5.1.49
   formamide + H2O <-> NH4(+) + formate  (intracellular)
   Genes: GbCGDNIH1_1831 or MetaCyc_GHON_1878_MONOMER

10. 10-Formyltetrahydrofolate amidohydrolase, EC 3.5.1.10
   H2O + 10-formyltetrahydrofolate(2-) <-> H(+) + formate + (6S)-5,6,7,8-tetrahydrofolate  (intracellular)

11. L-Glutamate:ammonia ligase (ADP-forming), EC 6.3.1.2
   H(+) + L-glutamine zwitterion + ADP + phosphate <-> NH4(+) + ATP + L-glutamate  (intracellular)
   Genes: GbCGDNIH1_0782 or GbCGDNIH1_0957 or GbCGDNIH1_2110 or MetaCyc_GHON_803_MONOMER or MetaCyc_GHON_983_MONOMER or MetaCyc_GHON_2160_MONOMER

12. Glycine:2-oxoglutarate aminotransferase, EC 2.6.1.4, 2.6.1.44
   2-oxoglutarate + glycine <-> glyoxylate + L-glutamate  (intracellular)
   Genes: GbCGDNIH1_0048

13. L-glutamate:ferredoxin oxidoreductase (transaminating), EC 1.4.7.1
   2 H(+) + 2 reduced ferredoxin + 2-oxoglutarate + L-glutamine zwitterion <-> 2 oxidized ferredoxin + 2 L-glutamate  (intracellular)
   Genes: MetaCyc_GHON_2162_MONOMER

14. acetyl-CoA:glyoxylate C-acetyltransferase (thioester-hydrolysing, carboxymethyl-forming), EC 2.3.3.9, 4.1.3.2
   H2O + acetyl-CoA(4-) + glyoxylate <-> H(+) + CoA + (S)-malate  (intracellular)
   Genes: GbCGDNIH1_2371 or MetaCyc_GHON_2428_MONOMER

15. (S)-malate:NAD+ oxidoreductase, EC 1.1.1.299, 1.1.1.37, 1.1.1.38
   H(+) + NADH(2-) + oxaloacetate <-> NAD(+) + (S)-malate  (intracellular)
   Genes: GbCGDNIH1_2071 or MetaCyc_GHON_2121_MONOMER

16. (S)-Malate:CoA ligase (ADP-forming), EC 6.2.1.9
   CoA + ATP + (S)-malate <-> (S)-malyl-CoA + ADP + phosphate  (intracellular)
   Genes: GbCGDNIH1_0052 or GbCGDNIH1_0053 or MetaCyc_GHON_2120_MONOMER

17. (3S)-3-carboxy-3-hydroxypropanoyl-CoA glyoxylate-lyase (acetyl-CoA-forming), EC 4.1.3.24
   acetyl-CoA(4-) + glyoxylate <-> (S)-malyl-CoA  (intracellular)
   Genes: GbCGDNIH1_0055 or MetaCyc_GHON_55_MONOMER

18. D-Glycerate:NAD+ 2-oxidoreductase, EC 1.1.1.26, 1.1.1.29, 1.1.1.79, 1.1.1.81
   H(+) + NADH(2-) + 3-hydroxypyruvate <-> D-glycerate + NAD(+)  (intracellular)
   Genes: GbCGDNIH1_0049 or GbCGDNIH1_0364 or MetaCyc_GHON_49_MONOMER or MetaCyc_GHON_372_MONOMER

19. D-Glycerate:NADP+ 2-oxidoreductase, EC 1.1.1.79, 1.1.1.81, 1.1.1.92
   H(+) + 3-hydroxypyruvate + NADPH <-> D-glycerate + NADP(+)  (intracellular)
   Genes: GbCGDNIH1_0364 or GbCGDNIH1_0049 or MetaCyc_GHON_49_MONOMER

20. (R)-Glycerate:NAD+ oxidoreductase, EC 1.1.1.-, 1.1.1.60
   H(+) + NADH(2-) + 2-hydroxy-3-oxopropanoate <-> D-glycerate + NAD(+)  (intracellular)
   Genes: GbCGDNIH1_0961

21. (R)-Glycerate:NADP+ oxidoreductase, EC 1.1.1.60
   H(+) + 2-hydroxy-3-oxopropanoate + NADPH <-> D-glycerate + NADP(+)  (intracellular)
   Genes: GbCGDNIH1_0961 or MetaCyc_GHON_988_MONOMER

22. (R)-3-Hydroxybutanoyl-CoA:NADP+ oxidoreductase, EC 1.1.1.36
   H(+) + acetoacetyl-CoA(4-) + NADPH <-> (R)-3-hydroxybutanoyl-CoA(4-) + NADP(+)  (intracellular)
   Genes: GbCGDNIH1_0449

23. (3R)-3-Hydroxybutanoyl-CoA hydro-lyase, EC 1.1.1.36, 4.2.1.55
   H2O + crotonoyl-CoA(4-) <-> (R)-3-hydroxybutanoyl-CoA(4-)  (intracellular)
   Genes: MetaCyc_GHON_1862_MONOMER

24. glycolate:NADP+ oxidoreductase, EC 1.1.1.26, 1.1.1.79
   H(+) + NADPH + glyoxylate <-> glycolate + NADP(+)  (intracellular)
   Genes: GbCGDNIH1_0049 or GbCGDNIH1_0886 or GbCGDNIH1_1229 or GbCGDNIH1_1230

25. Glycolate:oxygen 2-oxidoreductase, EC 1.1.3.-, 1.1.3.15
   hydrogen peroxide + glyoxylate <-> glycolate + dioxygen  (intracellular)
   Genes: GbCGDNIH1_0886 or GbCGDNIH1_1229 or GbCGDNIH1_1230 or GbCGDNIH1_0049

26. 2-Phosphoglycolate phosphohydrolase, EC 3.1.3.18
   H2O + 2-phosphonatoglycolate(3-) <-> glycolate + phosphate  (intracellular)
   Genes: GbCGDNIH1_1122 or GbCGDNIH1_1240 or MetaCyc_GHON_1276_MONOMER

27. Glycolate:NAD+ oxidoreductase, EC 1.1.1.26, 1.1.1.29, 1.1.1.79
   H(+) + NADH(2-) + glyoxylate <-> glycolate + NAD(+)  (intracellular)
   Genes: GbCGDNIH1_0049 or GbCGDNIH1_0886 or GbCGDNIH1_1229 or GbCGDNIH1_1230

28. glycolate:acceptor 2-oxidoreductase, EC 1.1.99.14
   AH2 + glyoxylate <-> glycolate + an oxidized electron acceptor  (intracellular)
   Genes: GbCGDNIH1_0049 or GbCGDNIH1_0886 or GbCGDNIH1_1229 or GbCGDNIH1_1230

29. hydrogen-peroxide:hydrogen-peroxide oxidoreductase, EC 1.11.1.21, 1.11.1.6
   2 H2O + dioxygen <-> 2 hydrogen peroxide  (intracellular)
   Genes: GbCGDNIH1_1598 or GbCGDNIH1_1615 or GbCGDNIH1_1969 or MetaCyc_GHON_1636_MONOMER or MetaCyc_GHON_1717_MONOMER or MetaCyc_GHON_2018_MONOMER

30. D-Ribulose 1,5-bisphosphate oxygenase, EC 4.1.1.-, 4.1.1.39
   2 H(+) + 3-phospho-D-glycerate + 2-phosphonatoglycolate(3-) <-> D-ribulose 1,5-bisphosphate(4-) + dioxygen  (intracellular)
   Genes: GbCGDNIH1_1367

31. 4-hydroxy-2-oxoglutarate glyoxylate-lyase (pyruvate-forming), EC 4.1.1.3, 4.1.2.14, 4.1.3.16
   pyruvate + glyoxylate <-> 4-hydroxy-2-oxoglutarate(2-)  (intracellular)
   Genes: GbCGDNIH1_2044

32. L-erythro-3-Methylmalyl-CoA glyoxylate-lyase (propanoyl-CoA-forming), EC 4.1.3.24
   glyoxylate + propionyl-CoA(4-) <-> (2R,3S)-β-methylmalyl-CoA  (intracellular)
   Genes: GbCGDNIH1_0055

33. hydroxypyruvate aldose-ketose-isomerase, EC 5.3.1.22
   3-hydroxypyruvate <-> 2-hydroxy-3-oxopropanoate  (intracellular)
   Genes: GbCGDNIH1_0973 or MetaCyc_GHON_1000_MONOMER

34. citrate hydro-lyase (cis-aconitate-forming), EC 4.2.1.3, 4.2.1.4
   H2O + cis-aconitate(3-) <-> citrate  (intracellular)
   Genes: GbCGDNIH1_0404 or MetaCyc_GHON_415_MONOMER

35. acetyl-CoA:oxaloacetate C-acetyltransferase (thioester-hydrolysing), EC 2.3.3.1, 2.3.3.3, 4.1.3.7
   H2O + acetyl-CoA(4-) + oxaloacetate <-> H(+) + CoA + citrate  (intracellular)
   Genes: GbCGDNIH1_0896 or MetaCyc_GHON_918_MONOMER

36. Acetyl-CoA:acetyl-CoA C-acetyltransferase, EC 2.3.1.16, 2.3.1.9
   CoA + acetoacetyl-CoA(4-) <-> 2 acetyl-CoA(4-)  (intracellular)
   Genes: GbCGDNIH1_0447

Subsystem: Glyoxylate and dicarboxylate metabolism